Model Exported from COBRA Toolbox (emilpaulitz/PCM): Plastoquinone biosynthesis
Organism: an organism or community that the file does not name
16 reactions and 10 genes.

reaction | equation | compartment | EC | gene rule | PMID
L-tyrosine:2-oxoglutarate aminotransferase | alpha-Ketoglutarate, 2-Oxoglutarate + H+, proton + L-Tyrosine + 0.00417876 prot_P0DI07 -> Glutamate + 3-(4-Hydroxyphenyl)pyruvate | chloroplast | 2.6.1.1, 2.6.1.9 | At1g71920 | -
L-tyrosine:2-oxoglutarate aminotransferase (reversible) | Glutamate + 3-(4-Hydroxyphenyl)pyruvate + 0.0225682 prot_P0DI07 -> alpha-Ketoglutarate, 2-Oxoglutarate + H+, proton + L-Tyrosine | chloroplast | 2.6.1.1, 2.6.1.9 | At1g71920 | -
L-tyrosine:2-oxoglutarate aminotransferase | alpha-Ketoglutarate, 2-Oxoglutarate + H+, proton + L-Tyrosine + 0.00456989 prot_Q9SIE1 -> Glutamate + 3-(4-Hydroxyphenyl)pyruvate | chloroplast | 2.6.1.1, 2.6.1.9 | At2g22250 | -
L-tyrosine:2-oxoglutarate aminotransferase (reversible) | Glutamate + 3-(4-Hydroxyphenyl)pyruvate + 0.0246806 prot_Q9SIE1 -> alpha-Ketoglutarate, 2-Oxoglutarate + H+, proton + L-Tyrosine | chloroplast | 2.6.1.1, 2.6.1.9 | At2g22250 | -
L-tyrosine:2-oxoglutarate aminotransferase | alpha-Ketoglutarate, 2-Oxoglutarate + H+, proton + L-Tyrosine + 0.00446514 prot_P46248 -> Glutamate + 3-(4-Hydroxyphenyl)pyruvate | chloroplast | 2.6.1.1, 2.6.1.9 | At4g31990 | -
L-tyrosine:2-oxoglutarate aminotransferase (reversible) | Glutamate + 3-(4-Hydroxyphenyl)pyruvate + 0.0241149 prot_P46248 -> alpha-Ketoglutarate, 2-Oxoglutarate + H+, proton + L-Tyrosine | chloroplast | 2.6.1.1, 2.6.1.9 | At4g31990 | -
L-tyrosine:2-oxoglutarate aminotransferase | alpha-Ketoglutarate, 2-Oxoglutarate + H+, proton + L-Tyrosine + 0.00417876 prot_B9DHD3 -> Glutamate + 3-(4-Hydroxyphenyl)pyruvate | chloroplast | 2.6.1.1, 2.6.1.9 | At5g10330 | -
L-tyrosine:2-oxoglutarate aminotransferase (reversible) | Glutamate + 3-(4-Hydroxyphenyl)pyruvate + 0.0225682 prot_B9DHD3 -> alpha-Ketoglutarate, 2-Oxoglutarate + H+, proton + L-Tyrosine | chloroplast | 2.6.1.1, 2.6.1.9 | At5g10330 | -
L-tyrosine:2-oxoglutarate aminotransferase | alpha-Ketoglutarate, 2-Oxoglutarate + H+, proton + L-Tyrosine + 0.00438656 prot_P46644 -> Glutamate + 3-(4-Hydroxyphenyl)pyruvate | chloroplast | 2.6.1.1, 2.6.1.9 | At5g11520 | -
L-tyrosine:2-oxoglutarate aminotransferase (reversible) | Glutamate + 3-(4-Hydroxyphenyl)pyruvate + 0.0236905 prot_P46644 -> alpha-Ketoglutarate, 2-Oxoglutarate + H+, proton + L-Tyrosine | chloroplast | 2.6.1.1, 2.6.1.9 | At5g11520 | -
all-trans-nonaprenyl-diphosphate:homogentisate nonaprenyltransferase (decarboxylating); 2.5.1.117 (reversible) | Diphosphate, Pyrophosphate + 3 H+, proton + 2-Methyl-6-solanyl-1,4-benzoquinol + CO2, carbon dioxide + 38.1419 prot_Q1ACB3 -> Homogentisate + all-trans-Nonaprenyl diphosphate | chloroplast | 2.5.1.117 | At3g11945 | -
all-trans-nonaprenyl-diphosphate:homogentisate nonaprenyltransferase (decarboxylating); 2.5.1.117 | Homogentisate + all-trans-Nonaprenyl diphosphate + 2.91902 prot_Q1ACB3 -> Diphosphate, Pyrophosphate + 3 H+, proton + 2-Methyl-6-solanyl-1,4-benzoquinol + CO2, carbon dioxide | chloroplast | 2.5.1.117 | At3g11945 | -
geranylgeranyl-diphosphate:isopentenyl-diphosphate transtransferase (adding 5 isopentenyl units; 2.5.1.85 | 3 H+, proton + 5 [PR0101] Isopentenyl_diphosphate + Geranylgeranyl_diphosphate + 0.430649 prot_Q76FS5 -> 5 Diphosphate, Pyrophosphate + all-trans-Nonaprenyl diphosphate | chloroplast | 2.5.1.85 | At1g17050 | -
geranylgeranyl-diphosphate:isopentenyl-diphosphate transtransferase (adding 5 isopentenyl units; 2.5.1.85 | 3 H+, proton + 5 [PR0101] Isopentenyl_diphosphate + Geranylgeranyl_diphosphate + 0.4159 prot_Q8S948 -> 5 Diphosphate, Pyrophosphate + all-trans-Nonaprenyl diphosphate | chloroplast | 2.5.1.85 | At1g78510 | -
S-adenosyl-L-methionine:2-methyl-6-solanyl-1,4-benzoquinol C3-methyltransferase | 2-Methyl-6-solanyl-1,4-benzoquinol + S-Adenosylmethionine + 0.150496 prot_Q9LY74 -> H+, proton + Plastoquinol-9 + Adenosylhomocysteine | chloroplast | 2.1.1.295 | At3g63410 | -
4-hydroxyphenylpyruvate:oxygen oxidoreductase (hydroxylating,decarboxylating); 1.13.11.27 | O2, oxygen + 3-(4-Hydroxyphenyl)pyruvate + 7.53333 prot_P93836 -> Homogentisate + CO2, carbon dioxide | chloroplast | 1.13.11.27 | At1g06570 | -